700097 (SBRG/Pseudomonas_putida_GEMs): Fatty Acid Metabolism
Organism: an organism or community that the file does not name
140 reactions and 14 genes.
The model file names no subsystems; reactions are grouped by the subsystem or pathway that their identifiers have in BiGG, VMH, KEGG or MetaCyc, so a group may be only a fragment of its pathway.

reaction | equation | compartment | EC | gene rule | PMID
acyl CoA dehydrogenase acyl CoA dehydrogenase oleicyl CoA C181d9 | FAD + Octadecenoyl-CoA (n-C18:1CoA) ⇌ FADH2 + Trans cis octadeca 2 9 dienoyl CoA | cytosol | 1.3.99.2 | PP_1893 | -
3 hydroxyacyl CoA dehydratase 3 hydroxy 9Z octadecenyl CoA | S 3 hydroxy 9Z octadecenyl CoA ⇌ H2O + Trans cis octadeca 2 9 dienoyl CoA | cytosol | 4.2.1.17 | PP_2136 or PP_2217 | -
3 hydroxyacyl CoA dehydratase 3 hydroxy 11Z octadecenyl CoA | 3 hydroxy 11Z octadecenyl CoA ⇌ H2O + Trans cis octadeca 2 11 dienoyl CoA | cytosol | 4.2.1.17 | PP_2136 or PP_2217 | -
acyl CoA dehydrogenase vaccenyl CoA | FAD + Vaccenyl coenzyme A ⇌ FADH2 + Trans cis octadeca 2 11 dienoyl CoA | cytosol | 1.3.99.2 | PP_1893 | -
3 hydroxyacyl CoA dehydratase 3 hydroxy 9Z hexadecenyl CoA | S 3 hydroxy 9Z hexadecenyl CoA ⇌ H2O + (E)-hexadec-2-enoyl-CoA | cytosol | 4.2.1.17 | PP_2136 or PP_2217 | -
acyl CoA dehydrogenase cis hexadec 9 enoyl CoA | FAD + Hexadecenoyl-CoA (n-C16:1CoA) ⇌ FADH2 + (E)-hexadec-2-enoyl-CoA | cytosol | 1.3.99.2 | PP_1893 | -
3 hydroxyacyl CoA dehydratase 3 hydroxy 7Z tetradecenyl CoA | S 3 hydroxy 7Z tetradecenyl CoA ⇌ H2O + Trans cis tetradeca 2 7 dienoyl CoA | cytosol | 4.2.1.17 | PP_2136 or PP_2217 | -
acyl CoA dehydrogenase cis tetradec 7 enoyl CoA | FAD + Tetradecenoyl-CoA (n-C14:1CoA) ⇌ FADH2 + Trans cis tetradeca 2 7 dienoyl CoA | cytosol | 1.3.99.2 | PP_1893 | -
3 hydroxyacyl CoA dehydratase 3 hydroxy 5Z dodedecenyl CoA | S 3 hydroxy 5Z dodedecenyl CoA ⇌ Trans cis dodedeca 2 5 dienoyl CoA + H2O | cytosol | 4.2.1.17 | PP_2136 or PP_2217 | -
acyl CoA dehydrogenase cis dodedec 5 enoyl CoA C121d5 | Cis dodedec 5 enoyl CoA + FAD ⇌ Trans cis dodedeca 2 5 dienoyl CoA + FADH2 | cytosol | 1.3.99.2 | PP_1893 | -
3 hydroxyacyl CoA dehydratase 3 hydroxy 7Z hexadecenyl CoA | S 3 hydroxy 7Z hexadecenyl CoA ⇌ H2O + Trans cis hexadeca 2 7 dienoyl CoA | cytosol | 4.2.1.17 | PP_2136 or PP_2217 | -
acyl CoA dehydrogenase cis hexadec 7 enoyl CoA | FAD + Cis hexadec 7 enoyl CoA ⇌ FADH2 + Trans cis hexadeca 2 7 dienoyl CoA | cytosol | 1.3.99.2 | PP_1893 | -
3 hydroxyacyl CoA dehydratase 3 hydroxy 5Z tetradecenyl CoA | 3-hydroxy-(5Z)-dodecenoyl-CoA ⇌ H2O + Trans cis tetradeca 2 5 dienoyl CoA | cytosol | 4.2.1.17 | PP_2136 or PP_2217 | -
acyl CoA dehydrogenase cis tetradec 5 enoyl CoA | FAD + Cis tetradec 5 enoyl CoATetradecenoyl CoA n C141d5CoA ⇌ FADH2 + Trans cis tetradeca 2 5 dienoyl CoA | cytosol | 1.3.99.2 | PP_1893 | -
3 hydroxyacyl CoA dehydratase 3 hydroxy 6Z octadecenyl CoA | S 3 hydroxy 6Z octadecenyl CoA ⇌ H2O + Trans cis octadeca 2 6 dienoyl CoA | cytosol | 4.2.1.17 | PP_2136 or PP_2217 | -
acyl CoA dehydrogenase petroselenyl CoA | FAD + Petroselenic coenzyme A ⇌ FADH2 + Trans cis octadeca 2 6 dienoyl CoA | cytosol | 1.3.99.2 | PP_1893 | -
3 hydroxyacyl CoA dehydratase 3 hydroxy 4Z hexadecenyl CoA | S 3 hydroxy 4Z hexadecenyl CoA ⇌ H2O + Trans cis hexadeca 2 4 dienoyl CoA | cytosol | 4.2.1.17 | PP_2136 or PP_2217 | -
acyl CoA dehydrogenase cis hexadec 4 enoyl CoA | FAD + Cis hexadec 4 enoyl CoA ⇌ FADH2 + Trans cis hexadeca 2 4 dienoyl CoA | cytosol | 1.3.99.2 | PP_1893 | -
3 hydroxyacyl CoA dehydratase 3 hydroxy 9Z 12Z octadec dienyl CoA | S 3 hydroxy 9Z 12Z octadecedienyl CoA ⇌ H2O + Trans cis cis octadeca 2 9 12 trienoyl CoA | cytosol | 4.2.1.17 | PP_2136 or PP_2217 | -
acyl CoA dehydrogenase linoleic coenzyme A | FAD + Linoleic coenzyme A ⇌ FADH2 + Trans cis cis octadeca 2 9 12 trienoyl CoA | cytosol | 1.3.99.2 | PP_1893 | -
3 hydroxyacyl CoA dehydratase 3 hydroxy 7Z 10Z hexadec dienyl CoA | 3-hydroxy-(7Z,10Z)-hexadecadienoyl-CoA ⇌ H2O + Trans cis cis hexadeca 2 7 10 trienoyl CoA | cytosol | 4.2.1.17 | PP_2136 or PP_2217 | -
acyl CoA dehydrogenase cis cis hexadec 7 10 dienoyl CoA | FAD + Cis cis hexadec 7 10 dienoyl CoA ⇌ FADH2 + Trans cis cis hexadeca 2 7 10 trienoyl CoA | cytosol | 1.3.99.2 | PP_1893 | -
3 hydroxyacyl CoA dehydratase 3 hydroxy 5Z 8Z tetradec dienyl CoA | S 3 hydroxy 5Z 8Z tetradecedienyl CoA ⇌ H2O + Trans cis cis tetradec 2 5 8 trienoyl CoA | cytosol | 4.2.1.17 | PP_2136 or PP_2217 | -
acyl CoA dehydrogenase cis cis tetradec 5 8 dienoyl CoA | FAD + Cis cis tetradec 5 8 dienoyl CoA ⇌ FADH2 + Trans cis cis tetradec 2 5 8 trienoyl CoA | cytosol | 1.3.99.2 | PP_1893 | -
3 hydroxyacyl CoA dehydratase 3 hydroxy 6Z dodedecenyl CoA | S 3 hydroxy 6Z dodedecenyl CoA ⇌ Trans cis dodedec 2 6 dienoyl CoA + H2O | cytosol | 4.2.1.17 | PP_2136 or PP_2217 | -
3 hydroxyacyl CoA dehydratase 3 hydroxy 4Z decenyl CoA | 3 Hydroxy 4Z decenoyl CoA ⇌ 2 trans 4 cis decadienoyl CoA + H2O | cytosol | 4.2.1.17 | PP_2136 or PP_2217 | -
2 4 dienoyl CoA reductase | 2 trans 4 cis decadienoyl CoA + H+ + NADPH → Trans-Dec-2-enoyl-CoA + NADP+ | cytosol | 1.3.1.34 | PP_2008 | -
acyl CoA dehydrogenase 4 cis decenoyl CoA | 4 cis decenoyl CoA + FAD ⇌ 2 trans 4 cis decadienoyl CoA + FADH2 | cytosol | 1.3.99.2 | PP_1893 | -
fatty acid CoA ligase dodecanoate | ATP + CoA + Dodecanoate (n-C12:0) → AMP + Dodecanoyl-CoA (n-C12:0CoA) + Diphosphate | cytosol | 6.2.1.3 | PP_4549 or PP_4550 | -
fatty acid CoA ligase tetradecenoate | ATP + CoA + Tetradecenoate (n-C14:1) → AMP + Diphosphate + Tetradecenoyl-CoA (n-C14:1CoA) | cytosol | 6.2.1.3 | PP_4549 or PP_4550 or 31800_02050 or 31800_02128 | -
fatty acid CoA ligase octadecenoate transport via vectoral Co A coupling | ATP [cytosol] + CoA [cytosol] + H+ [compartment p] + Vaccenic acid [compartment p] → AMP [cytosol] + H+ [cytosol] + Diphosphate [cytosol] + Vaccenyl coenzyme A [cytosol] | several | 6.2.1.3 | PP_4549 or PP_4550 or PP_2213 | -
fatty acid CoA thioesterase vaccenic acic | H2O + Vaccenyl coenzyme A → CoA + H+ + Vaccenic acid | cytosol | - | PP_4762 | -
fatty acid CoA ligase petroselenic acid transport via vectoral Co A coupling | ATP [cytosol] + CoA [cytosol] + H+ [compartment p] + Petroselaidic acid [compartment p] → AMP [cytosol] + H+ [cytosol] + Diphosphate [cytosol] + Petroselenic coenzyme A [cytosol] | several | 6.2.1.3 | PP_4549 or PP_4550 or PP_2213 | -
fatty acid CoA ligase linoleic acid transport via vectoral Co A coupling | ATP [cytosol] + CoA [cytosol] + H+ [compartment p] + Linoleic acid (all cis C18:2) n-6 [compartment p] → AMP [cytosol] + H+ [cytosol] + Linoleic coenzyme A [cytosol] + Diphosphate [cytosol] | several | 6.2.1.3 | PP_4549 or PP_4550 or PP_2213 | -
fatty acid CoA thioesterase linoleic acid | H2O + Linoleic coenzyme A → CoA + H+ + Linoleic acid (all cis C18:2) n-6 | cytosol | 3.1.2, 3.1.2.2 | PP_4762 | -
fatty acid CoA ligase hexanoate | ATP + CoA + Hexanoate (n-C6:0) → AMP + Hexanoyl-CoA (n-C6:0CoA) + Diphosphate | cytosol | 6.2.1.3 | PP_4549 or PP_4550 | -
fatty acid CoA ligase heptanoate transport via vectoral Co A coupling | ATP [cytosol] + CoA [cytosol] + H+ [compartment p] + Heptanoate [compartment p] → AMP [cytosol] + H+ [cytosol] + Heptanoyl-COA [cytosol] + Diphosphate [cytosol] | several | 6.2.1.3 | PP_2213 or PP_4549 or PP_4550 | -
acyl CoA dehydrogenase heptanoyl CoA | FAD + Heptanoyl-COA ⇌ FADH2 + Hep 2 enoyl CoA | cytosol | 1.3.99.2 | PP_1893 | -
3 hydroxyacyl CoA dehydratase 3 hydroxyheptanoyl CoA | H2O + Hep 2 enoyl CoA ⇌ 3 Hydroxyheptanoyl CoA | cytosol | 4.2.1.17 | PP_2136 or PP_2217 | -
3 hydroxyacyl CoA dehydrogenase 3 oxoheptaryl CoA | 3 Hydroxyheptanoyl CoA + NAD+ → 3 oxoheptanoyl CoA + H+ + NADH | cytosol | 1.1.1.35 | PP_2136 or PP_2214 | -
acetyl CoA C acyltransferase 3 oxoheptaryl CoA | 3 oxoheptanoyl CoA + CoA → Acetyl-CoA + Pentanoyl-CoA | cytosol | 2.3.1.16 | PP_2137 | -
fatty acid CoA thioesterase pentanoate | H2O + Pentanoyl-CoA → CoA + H+ + Pentanoate | cytosol | - | PP_4762 | -
fatty acid CoA ligase pentanoate | ATP + CoA + Pentanoate → AMP + Diphosphate + Pentanoyl-CoA | cytosol | 6.2.1.3 | PP_4549 or PP_4550 | -
fatty acid CoA thioesterase heptanoate | H2O + Heptanoyl-COA → CoA + H+ + Heptanoate | cytosol | - | PP_4762 | -
fatty acid CoA ligase heptanoate | ATP + CoA + Heptanoate → AMP + Heptanoyl-COA + Diphosphate | cytosol | 6.2.1.3 | PP_4549 or PP_4550 | -
fatty acid CoA ligase nonanoic acid transport via vectoral Co A coupling | ATP [cytosol] + CoA [cytosol] + H+ [compartment p] + Nonanoate [compartment p] → AMP [cytosol] + H+ [cytosol] + Nonanoyl CoA [cytosol] + Diphosphate [cytosol] | several | 6.2.1.3 | PP_2213 or PP_4549 or PP_4550 | -
acyl CoA dehydrogenase nonanoyl CoA | FAD + Nonanoyl CoA ⇌ FADH2 + Nona 2 enoyl CoA | cytosol | 1.3.99.2 | PP_1893 | -
3 hydroxyacyl CoA dehydratase 3 hydroxynonanoyl CoA | H2O + Nona 2 enoyl CoA ⇌ 3 Hydroxynonanoyl CoA | cytosol | 4.2.1.17 | PP_2217 or PP_2136 | -
3 hydroxyacyl CoA dehydrogenase 3 oxononaryl CoA | 3 Hydroxynonanoyl CoA + NAD+ → 3 Oxononanoyl CoA + H+ + NADH | cytosol | 1.1.1.35 | PP_2136 or PP_2214 | -
acetyl CoA C acyltransferase 3 oxononaryl CoA | 3 Oxononanoyl CoA + CoA → Acetyl-CoA + Heptanoyl-COA | cytosol | 2.3.1.16 | PP_2137 | -
fatty acid CoA thioesterase nonanoate | H2O + Nonanoyl CoA → CoA + H+ + Nonanoate | cytosol | - | PP_4762 | -
fatty acid CoA ligase nonanoic acid | ATP + CoA + Nonanoate → AMP + Nonanoyl CoA + Diphosphate | cytosol | 6.2.1.3 | PP_4549 or PP_4550 | -
fatty acid CoA ligase Phenyl decanoate transport via vectoral Co A coupling | ATP [cytosol] + CoA [cytosol] + H+ [compartment p] + 10 Phenyldecanoic acid [compartment p] → AMP [cytosol] + H+ [cytosol] + Phenyl Decanoyl CoA Phe C100CoA [cytosol] + Diphosphate [cytosol] | several | 6.2.1.3 | PP_4549 or PP_4550 or PP_2213 | -
acyl CoA dehydrogenase Phenyldecanoyl CoA | FAD + Phenyl Decanoyl CoA Phe C100CoA ⇌ FADH2 + Phenyl deca 2 enoyl CoA | cytosol | 1.3.99.2 | PP_1893 or PP_0368 | -
3 hydroxyacyl CoA dehydratase 3 hydroxyphenyldecanoyl CoA | H2O + Phenyl deca 2 enoyl CoA ⇌ 3 Hydroxyphenyldecanoyl CoA | cytosol | 4.2.1.17 | PP_2136 or PP_2217 | -
3 hydroxyacyl CoA dehydrogenase 3 oxophenydecanoyl CoA | 3 Hydroxyphenyldecanoyl CoA + NAD+ → 3 Oxophenyldecanoyl CoA + H+ + NADH | cytosol | 1.1.1.35 | PP_2136 | -
acetyl CoA C acyltransferase 3 oxophenyldecanoyl CoA | 3 Oxophenyldecanoyl CoA + CoA → Acetyl-CoA + Phenyl Octanoyl CoA Phe C80CoA | cytosol | 2.3.1.16 | PP_2137 | -
acyl CoA dehydrogenase Phenyloctanoyl CoA | FAD + Phenyl Octanoyl CoA Phe C80CoA ⇌ FADH2 + Phenyl octa 2 enoyl CoA | cytosol | 1.3.99.2 | PP_1893 or PP_0368 | -
3 hydroxyacyl CoA dehydratase 3 hydroxyphenyloctanoyl CoA | H2O + Phenyl octa 2 enoyl CoA ⇌ 3 Hydroxyphenyloctanoyl CoA | cytosol | 4.2.1.17 | PP_2217 or PP_2136 | -
3 hydroxyacyl CoA dehydrogenase 3 oxophenyoctanoyl CoA | 3 Hydroxyphenyloctanoyl CoA + NAD+ → 3 Oxophenyloctanoyl CoA + H+ + NADH | cytosol | 1.1.1.35 | PP_2136 | -
acetyl CoA C acyltransferase 3 oxophenyloctanoyl CoA | 3 Oxophenyloctanoyl CoA + CoA → Acetyl-CoA + Phenyl Hexanoyl CoA Phe C160CoA | cytosol | 2.3.1.16 | PP_2137 | -
acyl CoA dehydrogenase Phenylhexanoyl CoA | FAD + Phenyl Hexanoyl CoA Phe C160CoA ⇌ FADH2 + Phenyl hexa 2 enoyl CoA | cytosol | 1.3.99.2 | PP_1893 or PP_0368 | -
3 hydroxyacyl CoA dehydratase 3 hydroxyphenylhexanoyl CoA | H2O + Phenyl hexa 2 enoyl CoA ⇌ 3 Hydroxyphenylhexanoyl CoA | cytosol | 4.2.1.17 | PP_2217 or PP_2136 | -
3 hydroxyacyl CoA dehydrogenase 3 oxophenyhexanoyl CoA | 3 Hydroxyphenylhexanoyl CoA + NAD+ → 3 Oxophenylhexanoyl CoA + H+ + NADH | cytosol | 1.1.1.35 | PP_2136 | -
acetyl CoA C acyltransferase 3 oxophenylhexanoyl CoA | 3 Oxophenylhexanoyl CoA + CoA → Acetyl-CoA + 4 Phenyl butyryl CoA Phe C4CoA | cytosol | 2.3.1.16 | PP_2137 | -
acyl CoA dehydrogenase Phenylbutyryl CoA | FAD + 4 Phenyl butyryl CoA Phe C4CoA ⇌ FADH2 + 4 Phenyl but 2 enoyl CoA | cytosol | 1.3.99.2 | PP_1893 or PP_0368 | -
3 hydroxyacyl CoA dehydratase 3 hydroxyphenylbutyryl CoA | H2O + 4 Phenyl but 2 enoyl CoA ⇌ 3 Hydroxyphenylbutanoyl CoA | cytosol | 4.2.1.17 | PP_2217 or PP_2136 | -
3 hydroxyacyl CoA dehydrogenase 3 oxophenybutyryl CoA | 3 Hydroxyphenylbutanoyl CoA + NAD+ → 3 Oxophenylbutanoyl CoA + H+ + NADH | cytosol | 1.1.1.35 | PP_2136 | -
acetyl CoA C acyltransferase 3 oxophenylbutyryl CoA | 3 Oxophenylbutanoyl CoA + CoA → Acetyl-CoA + Phenylacetyl-CoA | cytosol | 2.3.1.16 | PP_2137 | -
fatty acid CoA ligase Phenyl pentanoate transport via vectoral Co A coupling | ATP [cytosol] + CoA [cytosol] + H+ [compartment p] + 5 phenylvaleric acid [compartment p] → AMP [cytosol] + H+ [cytosol] + Diphosphate [cytosol] + Phenyl Pentanoyl CoA Phe C50CoA [cytosol] | several | 6.2.1.3 | PP_4549 or PP_4550 or PP_2213 | -
acyl CoA dehydrogenase Phenylpentanoyl CoA | FAD + Phenyl Pentanoyl CoA Phe C50CoA ⇌ FADH2 + Phenyl pent 2 enoyl CoA | cytosol | 1.3.99.2 | PP_1893 or PP_0368 | -
3 hydroxyacyl CoA dehydratase 3 hydroxyphenylpentanoyl CoA | H2O + Phenyl pent 2 enoyl CoA ⇌ 3 Hydroxyphenylpentanoyl CoA | cytosol | 4.2.1.17 | PP_2136 or PP_2217 | -
3 hydroxyacyl CoA dehydrogenase 3 oxophenypentanoyl CoA | 3 Hydroxyphenylpentanoyl CoA + NAD+ → 3 Oxophenylpentanoyl CoA + H+ + NADH | cytosol | 1.1.1.35 | PP_2136 | -
acetyl CoA C acyltransferase 3 oxophenylpentaoyl CoA | 3 Oxophenylpentanoyl CoA + CoA → Acetyl-CoA + 3 Phenyl propionyl CoA Phe C30 CoA | cytosol | 2.3.1.16 | PP_2137 | -
acyl CoA dehydrogenase Phenylpropionyl CoA | FAD + 3 Phenyl propionyl CoA Phe C30 CoA ⇌ Cinnamoyl CoA + FADH2 | cytosol | 1.3.99.2 | PP_1893 or PP_0368 | -
Cinnamoyl CoA Hydrolase | Cinnamoyl CoA + H2O → Trans-Cinnamate + CoA + H+ | cytosol | - | - | -
fatty acid CoA ligase Phenyl hexanoate transport via vectoral Co A coupling | ATP [cytosol] + CoA [cytosol] + H+ [compartment p] + 6 Phenylhexanoic acid [compartment p] → AMP [cytosol] + H+ [cytosol] + Phenyl Hexanoyl CoA Phe C160CoA [cytosol] + Diphosphate [cytosol] | several | 6.2.1.3 | PP_4549 or PP_4550 or PP_2213 | -
fatty acid CoA ligase Phenyl heptanoate transport via vectoral Co A coupling | ATP [cytosol] + CoA [cytosol] + H+ [compartment p] + 7 Phenylheptanoic acid [compartment p] → AMP [cytosol] + H+ [cytosol] + Phenyl Heptanoyl CoA Phe C70CoA [cytosol] + Diphosphate [cytosol] | several | 6.2.1.3 | PP_4549 or PP_4550 or PP_2213 | -
acyl CoA dehydrogenase Phenylheptanoyl CoA | FAD + Phenyl Heptanoyl CoA Phe C70CoA ⇌ FADH2 + Phenyl hepta 2 enoyl CoA | cytosol | 1.3.99.2 | PP_1893 or PP_0368 | -
3 hydroxyacyl CoA dehydratase 3 hydroxyphenylheptanoyl CoA | H2O + Phenyl hepta 2 enoyl CoA ⇌ 3 Hydroxyphenylheptanoyl CoA | cytosol | 4.2.1.17 | PP_2136 or PP_2217 | -
3 hydroxyacyl CoA dehydrogenase 3 oxophenyheptanoyl CoA | 3 Hydroxyphenylheptanoyl CoA + NAD+ → 3 Oxophenylheptanoyl CoA + H+ + NADH | cytosol | 1.1.1.35 | PP_2136 | -
acetyl CoA C acyltransferase 3 oxophenylheptanoyl CoA | 3 Oxophenylheptanoyl CoA + CoA → Acetyl-CoA + Phenyl Pentanoyl CoA Phe C50CoA | cytosol | 2.3.1.16 | PP_2137 | -
fatty acid CoA ligase Phenyl octanoate transport via vectoral Co A coupling | ATP [cytosol] + CoA [cytosol] + H+ [compartment p] + 8 Phenyloctanoic acid [compartment p] → AMP [cytosol] + H+ [cytosol] + Phenyl Octanoyl CoA Phe C80CoA [cytosol] + Diphosphate [cytosol] | several | 6.2.1.3 | PP_4549 or PP_4550 or PP_2213 | -
fatty acid CoA ligase Phenyl nonanoate transport via vectoral Co A coupling | ATP [cytosol] + CoA [cytosol] + H+ [compartment p] + 9 Phenylnonanoic acid [compartment p] → AMP [cytosol] + H+ [cytosol] + Phenyl nonanoyl CoA Phe C90CoA [cytosol] + Diphosphate [cytosol] | several | 6.2.1.3 | PP_4549 or PP_4550 or PP_2213 | -
acyl CoA dehydrogenase Phenylnonanoyl CoA | FAD + Phenyl nonanoyl CoA Phe C90CoA ⇌ FADH2 + Phenyl nona 2 enoyl CoA | cytosol | 1.3.99.2 | PP_1893 or PP_0368 | -
3 hydroxyacyl CoA dehydratase 3 hydroxyphenylnonanoyl CoA | H2O + Phenyl nona 2 enoyl CoA ⇌ 3 Hydroxyphenylnonanoyl CoA | cytosol | 4.2.1.17 | PP_2217 or PP_2136 | -
3 hydroxyacyl CoA dehydrogenase 3 oxophenynonanoyl CoA | 3 Hydroxyphenylnonanoyl CoA + NAD+ → 3 Oxophenylnonanoyl CoA + H+ + NADH | cytosol | 1.1.1.35 | PP_2136 | -
acetyl CoA C acyltransferase 3 oxophenylnonanoyl CoA | 3 Oxophenylnonanoyl CoA + CoA → Acetyl-CoA + Phenyl Heptanoyl CoA Phe C70CoA | cytosol | 2.3.1.16 | PP_2137 | -
fatty acid CoA ligase 6 acetylthiohexanoate transport via vectoral Co A coupling | 6 acetylthiohexanoic acid [compartment p] + ATP [cytosol] + CoA [cytosol] + H+ [compartment p] → 6 Acetylthiohexanoyl CoA [cytosol] + AMP [cytosol] + H+ [cytosol] + Diphosphate [cytosol] | several | 6.2.1.3 | PP_4549 or PP_4550 or PP_2213 | -
acyl CoA dehydrogenase 6 acetylthiohexanoyl CoA | 6 Acetylthiohexanoyl CoA + FAD ⇌ 6 acetylthiohex 2 enoyl CoA + FADH2 | cytosol | 1.3.99.2 | PP_1893 | -
3 hydroxyacyl CoA dehydratase 3 hydroxy 6 acetylthiohexanoyl CoA | 6 acetylthiohex 2 enoyl CoA + H2O ⇌ 3 Hydroxy 6 acetylthiohexanoyl CoA | cytosol | 4.2.1.17 | PP_2217 or PP_2136 | -
3 hydroxyacyl CoA dehydrogenase 3 oxo 6acetylthiohexanoyl CoA | 3 Hydroxy 6 acetylthiohexanoyl CoA + NAD+ → 3 Oxo 6 acetylthiohexanoyl CoA + H+ + NADH | cytosol | 1.1.1.35 | PP_2136 or PP_2214 | -
acetyl CoA C acyltransferase 3 oxo 6 acetylthiohexanoyl CoA | 3 Oxo 6 acetylthiohexanoyl CoA + CoA → 4 Acetylthiobutanoyl CoA + Acetyl-CoA | cytosol | 2.3.1.16 | PP_2137 | -
acyl CoA dehydrogenase 4 acetylthiobutanoyl CoA | 4 Acetylthiobutanoyl CoA + FAD ⇌ 4 acetylthiobut 2 enoyl CoA + FADH2 | cytosol | 1.3.99.2 | PP_1893 | -
3 hydroxyacyl CoA dehydratase 3 hydroxy 4 acetylthiobutanoyl CoA | 4 acetylthiobut 2 enoyl CoA + H2O ⇌ 3 Hydroxy 4 acetylthiobutanyl CoA | cytosol | 4.2.1.17 | PP_2136 or PP_2217 | -
3 hydroxyacyl CoA dehydrogenase 3 oxo 11Z octadecenyl CoA | 3 hydroxy 11Z octadecenyl CoA + NAD+ → 3 oxo 11Z octadecenyl CoA + H+ + NADH | cytosol | 1.1.1.35 | PP_2214 or PP_2136 | -
acetyl CoA C acyltransferase cis hexadec 9 enoyl CoA | 3 oxo 11Z octadecenyl CoA + CoA → Acetyl-CoA + Hexadecenoyl-CoA (n-C16:1CoA) | cytosol | 2.3.1.16 | PP_2137 | -
3 hydroxyacyl CoA dehydrogenase 3 oxo 9Z hexadecenyl CoA | S 3 hydroxy 9Z hexadecenyl CoA + NAD+ → 3 oxo 9Z hexadecenyl CoA + H+ + NADH | cytosol | 1.1.1.35 | PP_2214 or PP_2136 | -
acetyl CoA C acyltransferase cis tetradec 7 enoyl CoA | 3 oxo 9Z hexadecenyl CoA + CoA → Acetyl-CoA + Tetradecenoyl-CoA (n-C14:1CoA) | cytosol | 2.3.1.16 | PP_2137 | -
3 hydroxyacyl CoA dehydrogenase 3 oxo 7Z tetradecenyl CoA | S 3 hydroxy 7Z tetradecenyl CoA + NAD+ → 3 oxo 7Z tetradecenyl CoA + H+ + NADH | cytosol | 1.1.1.35 | PP_2214 or PP_2136 | -
acetyl CoA C acyltransferase cis dodedec 5 enoyl CoA C121d5 | 3 oxo 7Z tetradecenyl CoA + CoA → Acetyl-CoA + Cis dodedec 5 enoyl CoA | cytosol | 2.3.1.16 | PP_2137 | -
3 hydroxyacyl CoA dehydrogenase 3 oxo 5Z dodedecenyl CoA | S 3 hydroxy 5Z dodedecenyl CoA + NAD+ → 3 oxo 5Z dodedecenyl CoA + H+ + NADH | cytosol | 1.1.1.35 | PP_2214 or PP_2136 | -
acetyl CoA C acyltransferase cis dec 3 enoyl CoA C101d3 | 3 oxo 5Z dodedecenyl CoA + CoA → Acetyl-CoA + 1-decanoyl-CoA | cytosol | 2.3.1.16 | PP_2137 | -
decenyl coa cis trans isomerization cis dec 3 enoyl CoA | 1-decanoyl-CoA → Trans-Dec-2-enoyl-CoA | cytosol | 5.3.3.8 | PP_2136 | -
3 hydroxyacyl CoA dehydrogenase 3 oxo 9Z octadecenyl CoA | S 3 hydroxy 9Z octadecenyl CoA + NAD+ → 3 oxo 9Z octadecenyl CoA + H+ + NADH | cytosol | 1.1.1.35 | PP_2214 or PP_2136 | -
acetyl CoA C acyltransferase cis hexadec 7 enoyl CoA | 3 oxo 9Z octadecenyl CoA + CoA → Acetyl-CoA + Cis hexadec 7 enoyl CoA | cytosol | 2.3.1.16 | PP_2137 | -
3 hydroxyacyl CoA dehydrogenase 3 oxo 7Z hexadecenyl CoA | S 3 hydroxy 7Z hexadecenyl CoA + NAD+ → 3 oxo 7Z hexadecenyl CoA + H+ + NADH | cytosol | 1.1.1.35 | PP_2214 or PP_2136 | -
acetyl CoA C acyltransferase cis tetradec 5 enoyl CoA | 3 oxo 7Z hexadecenyl CoA + CoA → Acetyl-CoA + Cis tetradec 5 enoyl CoATetradecenoyl CoA n C141d5CoA | cytosol | 2.3.1.16 | PP_2137 | -
3 hydroxyacyl CoA dehydrogenase 3 oxo 5Z tetradecenyl CoA | 3-hydroxy-(5Z)-dodecenoyl-CoA + NAD+ → 3 oxo 5Z tetradecenyl CoA + H+ + NADH | cytosol | 1.1.1.35 | PP_2214 or PP_2136 | -
acetyl CoA C acyltransferase cis dodedec 3 enoyl CoA C121d3 | 3 oxo 5Z tetradecenyl CoA + CoA → Acetyl-CoA + Cis dodedec 3 enoyl CoAdodedecenoyl CoA n C121d3CoA | cytosol | 2.3.1.16 | PP_2137 | -
dodecenyl coa cis trans isomerization cis dodec 3 enoyl CoA | Cis dodedec 3 enoyl CoAdodedecenoyl CoA n C121d3CoA → Trans-Dodec-2-enoyl-CoA | cytosol | 5.3.3.8 | PP_2136 | -
3 hydroxyacyl CoA dehydrogenase 3 oxo 6Z octadecenyl CoA | S 3 hydroxy 6Z octadecenyl CoA + NAD+ → 3 oxo 6Z octadecenyl CoA + H+ + NADH | cytosol | 1.1.1.35 | PP_2214 or PP_2136 | -
acetyl CoA C acyltransferase cis hexadec 4 enoyl CoA | 3 oxo 6Z octadecenyl CoA + CoA → Acetyl-CoA + Cis hexadec 4 enoyl CoA | cytosol | 2.3.1.16 | PP_2137 | -
3 hydroxyacyl CoA dehydrogenase 3 oxo 4Z hexadecenyl CoA | S 3 hydroxy 4Z hexadecenyl CoA + NAD+ → 3 oxo 4Z hexadecenyl CoA + H+ + NADH | cytosol | 1.1.1.35 | PP_2214 or PP_2136 | -
acetyl CoA C acyltransferase cis tetradec 2 enoyl CoA | 3 oxo 4Z hexadecenyl CoA + CoA → Acetyl-CoA + Cis tetradec 2 enoyl CoATetradecenoyl CoA n C141 2Z CoA | cytosol | 2.3.1.16 | PP_2137 | -
cis trans enoyl CoA isomerase cis tetradec 2 enoyl CoA | Cis tetradec 2 enoyl CoATetradecenoyl CoA n C141 2Z CoA ⇌ Trans-Tetradec-2-enoyl-CoA | cytosol | - | - | -
3 hydroxyacyl CoA dehydrogenase 3 oxo 9Z 12Z octadec dienyl CoA | S 3 hydroxy 9Z 12Z octadecedienyl CoA + NAD+ → 3 oxo 9Z 12Z octadec dienyl CoA + H+ + NADH | cytosol | 1.1.1.35 | PP_2214 or PP_2136 | -
acetyl CoA C acyltransferase cis cis hexadec 7 10 dienoyl CoA | 3 oxo 9Z 12Z octadec dienyl CoA + CoA → Acetyl-CoA + Cis cis hexadec 7 10 dienoyl CoA | cytosol | 2.3.1.16 | PP_2137 | -
3 hydroxyacyl CoA dehydrogenase 3 oxo 7Z 10Z hexadec dienyl CoA | 3-hydroxy-(7Z,10Z)-hexadecadienoyl-CoA + NAD+ → 3-oxo-(7Z,10Z)-hexadecadienoyl-CoA + H+ + NADH | cytosol | 1.1.1.35 | PP_2214 or PP_2136 | -
acetyl CoA C acyltransferase cis cis tetradec 5 8 dienoyl CoA | 3-oxo-(7Z,10Z)-hexadecadienoyl-CoA + CoA → Acetyl-CoA + Cis cis tetradec 5 8 dienoyl CoA | cytosol | 2.3.1.16 | PP_2137 | -
3 hydroxyacyl CoA dehydrogenase 3 oxo 5Z 8Z tetradec dienyl CoA | S 3 hydroxy 5Z 8Z tetradecedienyl CoA + NAD+ → 3 oxo 5Z 8Z tetradec dienyl CoA + H+ + NADH | cytosol | 1.1.1.35 | PP_2214 or PP_2136 | -
acetyl CoA C acyltransferase cis cis dodedec 3 6 dienoyl CoA | 3 oxo 5Z 8Z tetradec dienyl CoA + CoA → Acetyl-CoA + Cis cis dodedec 3 6 dienoyl CoA | cytosol | 2.3.1.16 | PP_2137 | -
cis trans isomerization cis trans isomerization 3Z 6Z dodec dienoyl CoA | Cis cis dodedec 3 6 dienoyl CoA → Trans cis dodedec 2 6 dienoyl CoA | cytosol | 5.3.3.8 | PP_2136 | -
3 hydroxyacyl CoA dehydrogenase 3 oxo 6Z dodedecenyl CoA | S 3 hydroxy 6Z dodedecenyl CoA + NAD+ → 3 oxo 6Z dodedecenyl CoA + H+ + NADH | cytosol | 1.1.1.35 | PP_2214 or PP_2136 | -
acetyl CoA C acyltransferase 4 cis decenoyl CoA | 3 oxo 6Z dodedecenyl CoA + CoA → Acetyl-CoA + 4 cis decenoyl CoA | cytosol | 2.3.1.16 | PP_2137 | -
3 hydroxyacyl CoA dehydrogenase 3 oxo 4Z decenyl CoA | 3 Hydroxy 4Z decenoyl CoA + NAD+ → 3 oxo 4Z decenoyl CoA + H+ + NADH | cytosol | 1.1.1.35 | PP_2214 or PP_2136 | -
triacylglycerol lipase extracellular hexadecanoate | H2O + Triacylglycerol hexadecanoate → 1,2-Diacyl-sn-glycerol (dihexadecanoyl, n-C16:0) + H+ + Hexadecanoate (n-C16:0) | extracellular space | 3.1.1.23 | PP_4854 | -
Diacyl sn glycerol lipase extracellular hexadecanoate | 1,2-Diacyl-sn-glycerol (dihexadecanoyl, n-C16:0) + H2O → 1 Acyl sn glycerol hexadecanoate + H+ + Hexadecanoate (n-C16:0) | extracellular space | 3.1.1.3 | PP_4854 | -
acylglycerol lipase extracellular hexadecanoate | 1 Acyl sn glycerol hexadecanoate + H2O → Glycerol + H+ + Hexadecanoate (n-C16:0) | extracellular space | 3.1.1.23 | PP_4854 | -
triacylglycerol lipase extracellular octadecanoate | H2O + Triacylglycerol octadecanoate → 1,2-Diacyl-sn-glycerol (dioctadecanoyl, n-C18:0) + H+ + Octadecanoate (n-C18:0) | extracellular space | 3.1.1.23 | PP_4854 | -
Diacyl sn glycerol lipase extracellular octadecanoate | 1,2-Diacyl-sn-glycerol (dioctadecanoyl, n-C18:0) + H2O → 1 Acyl sn glycerol octadecanoate + H+ + Octadecanoate (n-C18:0) | extracellular space | 3.1.1.3 | PP_4854 | -
acylglycerol lipase extracellular octadecanoate | 1 Acyl sn glycerol octadecanoate + H2O → Glycerol + H+ + Octadecanoate (n-C18:0) | extracellular space | 3.1.1.23 | PP_4854 | -
triacylglycerol lipase extracellular nC181d9 | H2O + Triacylglycerol nC181d9 → 1 2 Diacyl sn glycerol nC181d9 + H+ + Octadecenoate (n-C18:1) | extracellular space | 3.1.1.23 | PP_4854 | -
Diacyl sn glycerol lipase extracellular nC181d9 | 1 2 Diacyl sn glycerol nC181d9 + H2O → 1 Acyl sn glycerol nC181d9 + H+ + Octadecenoate (n-C18:1) | extracellular space | 3.1.1.3 | PP_4854 | -
acylglycerol lipase extracellular nC181d9 | 1 Acyl sn glycerol nC181d9 + H2O → Glycerol + H+ + Octadecenoate (n-C18:1) | extracellular space | 3.1.1.23 | PP_4854 | -
triacylglycerol lipase extracellular nC181d9d12 | H2O + Triacylglycerol nC182d9d12 → 1 2 Diacyl sn glycerol nC182d9d12 + H+ + Linoleic acid (all cis C18:2) n-6 | extracellular space | 3.1.1.23 | PP_4854 | -
Diacyl sn glycerol lipase extracellular nC181d9d12 | 1 2 Diacyl sn glycerol nC182d9d12 + H2O → 1 Acyl sn glycerol nC182d9d12 + H+ + Linoleic acid (all cis C18:2) n-6 | extracellular space | 3.1.1.3 | PP_4854 | -
acylglycerol lipase extracellular nC181d9d12 | 1 Acyl sn glycerol nC182d9d12 + H2O → Glycerol + H+ + Linoleic acid (all cis C18:2) n-6 | extracellular space | 3.1.1.23 | PP_4854 | -
3R_3_Hydroxypentanoyl_CoA reductase | 3-Hydroxypentoyl-CoA + NADP+ → 3 Oxopentanoyl CoA + H+ + NADPH | cytosol | - | PP_2136 | -
3_Oxopentanoyl_CoA thiolase | 3 Oxopentanoyl CoA + CoA → Acetyl-CoA + Propanoyl-CoA | cytosol | - | PP_2137 | -

Genes: PP_2136, PP_2008, PP_1893, PP_0368, PP_4854, PP_2217, PP_4762, PP_4549, PP_4550, 31800_02050, 31800_02128, PP_2213, PP_2214, PP_2137